Transport in Parabacteroides sp. CAG:409 (metagenomic species pangenome msp_0143)
Subsystem of Gut microbiome atlas model msp_0143, a genome-scale metabolic model of Parabacteroides sp. CAG:409 (metagenomic species pangenome msp_0143). It holds 167 reactions.
The model file names no subsystems; reactions are grouped by the subsystem or pathway that their identifiers have in BiGG, VMH, KEGG or MetaCyc, so a group may be only a fragment of its pathway.

1. cytochrome-c peroxidase, EC 1.11.1.5
   2 Cytochrome c2+ [cytosol] + 2 H+ [extracellular] + H2O2 [extracellular] → 2 Cytochrome c3+ [cytosol] + 2 H2O [extracellular]

2. t_Cl
   Cl- [boundary] ⇌ Cl- [cytosol]

3. t_Sulfate
   Sulfate [boundary] ⇌ Sulfate [cytosol]

4. t_Cu2+
   Cu2+ [boundary] ⇌ Cu2+ [cytosol]

5. t_Mg
   Mg [boundary] ⇌ Mg [cytosol]

6. t_Ca2+
   Ca2+ [boundary] ⇌ Ca2+ [cytosol]

7. t_NH3
   NH3 [boundary] ⇌ NH3 [cytosol]

8. t_H2O
   H2O [boundary] ⇌ H2O [cytosol]

9. t_Biomass
   Biomass [boundary] ⇌ Biomass [cytosol]

10. t_Butyrate
   Butyrate [boundary] ⇌ Butyrate [cytosol]

11. t_D-Lactate
   D-Lactate [boundary] ⇌ D-Lactate [cytosol]

12. t_Formate
   Formate [boundary] ⇌ Formate [cytosol]

13. t_H2
   H2 [boundary] ⇌ H2 [cytosol]

14. t_L-Lactate
   L-Lactate [boundary] ⇌ L-Lactate [cytosol]

15. t_Nitrite
   Nitrite [boundary] ⇌ Nitrite [cytosol]

16. t_Phosphate
   Phosphate [boundary] ⇌ Phosphate [cytosol]

17. t_Propionate
   Propionate [boundary] ⇌ Propionate [cytosol]

18. t_O2
   O2 [boundary] ⇌ O2 [cytosol]

19. t_D-Glucose
   D-Glucose [boundary] ⇌ D-Glucose [cytosol]

20. t_CO2
   CO2 [boundary] ⇌ CO2 [cytosol]

21. t_Acetate
   Acetate [boundary] ⇌ Acetate [cytosol]

22. t_Succinate
   Succinate [boundary] ⇌ Succinate [cytosol]

23. t_(S,S)-2,3-Butanediol
   (S,S)-2,3-Butanediol [boundary] ⇌ (S,S)-2,3-Butanediol [cytosol]

24. t_BDOH
   BDOH [boundary] ⇌ BDOH [cytosol]

25. t_H2S
   H2S [boundary] ⇌ H2S [cytosol]

26. t_Fe2
   Fe2+ [boundary] ⇌ Fe2+ [cytosol]

27. t_fe3
   fe3 [boundary] ⇌ fe3 [cytosol]

28. t_Acetaldehyde
   Acetaldehyde [boundary] ⇌ Acetaldehyde [cytosol]

29. t_Adenosine
   Adenosine [boundary] ⇌ Adenosine [cytosol]

30. t_AMP
   AMP [boundary] ⇌ AMP [cytosol]

31. t_Amylotriose
   Amylotriose [boundary] ⇌ Amylotriose [cytosol]

32. t_BIOT
   BIOT [boundary] ⇌ BIOT [cytosol]

33. t_Choline
   Choline [boundary] ⇌ Choline [cytosol]

34. t_Cytidine
   Cytidine [boundary] ⇌ Cytidine [cytosol]

35. t_Cytosine
   Cytosine [boundary] ⇌ Cytosine [cytosol]

36. t_DAlanine
   D-Alanine [boundary] ⇌ D-Alanine [cytosol]

37. t_Deoxyadenosine
   Deoxyadenosine [boundary] ⇌ Deoxyadenosine [cytosol]

38. t_Deoxycytidine
   Deoxycytidine [boundary] ⇌ Deoxycytidine [cytosol]

39. t_Deoxyguanosine
   Deoxyguanosine [boundary] ⇌ Deoxyguanosine [cytosol]

40. t_Deoxyinosine
   Deoxyinosine [boundary] ⇌ Deoxyinosine [cytosol]

41. t_Deoxyuridine
   Deoxyuridine [boundary] ⇌ Deoxyuridine [cytosol]

42. t_DRibose
   D-Ribose [boundary] ⇌ D-Ribose [cytosol]

43. t_DSerine
   D-Serine [boundary] ⇌ D-Serine [cytosol]

44. t_GLUM
   GLUM [boundary] ⇌ GLUM [cytosol]

45. t_Glycerol
   Glycerol [boundary] ⇌ Glycerol [cytosol]

46. t_GSH
   GSH [boundary] ⇌ GSH [cytosol]

47. t_Guanine
   Guanine [boundary] ⇌ Guanine [cytosol]

48. t_H2S2O3
   H2S2O3 [boundary] ⇌ H2S2O3 [cytosol]

49. t_Heme
   Heme [boundary] ⇌ Heme [cytosol]

50. t_Homocysteine
   Homocysteine [boundary] ⇌ Homocysteine [cytosol]

51. t_HYXN
   HYXN [boundary] ⇌ HYXN [cytosol]

52. t_Inosine
   Inosine [boundary] ⇌ Inosine [cytosol]

53. t_LACT
   LACT [boundary] ⇌ LACT [cytosol]

54. t_LAlanine
   L-Alanine [boundary] ⇌ L-Alanine [cytosol]

55. t_LArabinose
   L-Arabinose [boundary] ⇌ L-Arabinose [cytosol]

56. t_LArginine
   L-Arginine [boundary] ⇌ L-Arginine [cytosol]

57. t_LAsparagine
   L-Asparagine [boundary] ⇌ L-Asparagine [cytosol]

58. t_LAspartate
   L-Aspartate [boundary] ⇌ L-Aspartate [cytosol]

59. t_LCysteine
   L-Cysteine [boundary] ⇌ L-Cysteine [cytosol]

60. t_LGlutamate
   L-Glutamate [boundary] ⇌ L-Glutamate [cytosol]

61. t_LGlutamine
   L-Glutamine [boundary] ⇌ L-Glutamine [cytosol]

62. t_LHistidine
   L-Histidine [boundary] ⇌ L-Histidine [cytosol]

63. t_LInositol
   L-Inositol [boundary] ⇌ L-Inositol [cytosol]

64. t_LIsoleucine
   L-Isoleucine [boundary] ⇌ L-Isoleucine [cytosol]

65. t_LLeucine
   L-Leucine [boundary] ⇌ L-Leucine [cytosol]

66. t_LLysine
   L-Lysine [boundary] ⇌ L-Lysine [cytosol]

67. t_LMethionine
   L-Methionine [boundary] ⇌ L-Methionine [cytosol]

68. t_LPhenylalanine
   L-Phenylalanine [boundary] ⇌ L-Phenylalanine [cytosol]

69. t_LThreonine
   L-Threonine [boundary] ⇌ L-Threonine [cytosol]

70. t_LTryptophan
   L-Tryptophan [boundary] ⇌ L-Tryptophan [cytosol]

71. t_LTyrosine
   L-Tyrosine [boundary] ⇌ L-Tyrosine [cytosol]

72. t_LValine
   L-Valine [boundary] ⇌ L-Valine [cytosol]

73. t_Maltose
   Maltose [boundary] ⇌ Maltose [cytosol]

74. t_Niacin
   Niacin [boundary] ⇌ Niacin [cytosol]

75. t_Ornithine
   Ornithine [boundary] ⇌ Ornithine [cytosol]

76. t_PPi
   PPi [boundary] ⇌ PPi [cytosol]

77. t_Pyridoxol
   Pyridoxol [boundary] ⇌ Pyridoxol [cytosol]

78. t_XAN
   XAN [boundary] ⇌ XAN [cytosol]

79. t_(R)3Hydroxybutanoate
   (R)-3-Hydroxybutanoate [boundary] ⇌ (R)-3-Hydroxybutanoate [cytosol]

80. t_5Deoxyadenosine
   5'-Deoxyadenosine [boundary] ⇌ 5'-Deoxyadenosine [cytosol]

81. t_Acetoacetate
   Acetoacetate [boundary] ⇌ Acetoacetate [cytosol]

82. t_Calomide
   Calomide [boundary] ⇌ Calomide [cytosol]

83. t_Carnosine
   Carnosine [boundary] ⇌ Carnosine [cytosol]

84. t_Cbl
   Cbl [boundary] ⇌ Cbl [cytosol]

85. t_Citrate
   Citrate [boundary] ⇌ Citrate [cytosol]

86. t_CysGly
   Cys-Gly [boundary] ⇌ Cys-Gly [cytosol]

87. t_Dulcose
   Dulcose [boundary] ⇌ Dulcose [cytosol]

88. t_Glycine
   Glycine [boundary] ⇌ Glycine [cytosol]

89. t_Glycolaldehyde
   Glycolaldehyde [boundary] ⇌ Glycolaldehyde [cytosol]

90. t_LProline
   L-Proline [boundary] ⇌ L-Proline [cytosol]

91. t_Maltohexaose
   Maltohexaose [boundary] ⇌ Maltohexaose [cytosol]

92. t_Methanol
   Methanol [boundary] ⇌ Methanol [cytosol]

93. t_NAcetylDglucosamine
   N-Acetyl-D-glucosamine [boundary] ⇌ N-Acetyl-D-glucosamine [cytosol]

94. t_Putrescine
   Putrescine [boundary] ⇌ Putrescine [cytosol]

95. t_Pyridoxal
   Pyridoxal [boundary] ⇌ Pyridoxal [cytosol]

96. t_Riboflavin
   Riboflavin [boundary] ⇌ Riboflavin [cytosol]

97. t_Sorbitol
   Sorbitol [boundary] ⇌ Sorbitol [cytosol]

98. t_Spermidine
   Spermidine [boundary] ⇌ Spermidine [cytosol]

99. t_Sucrose
   Sucrose [boundary] ⇌ Sucrose [cytosol]

100. t_Taurine
   Taurine [boundary] ⇌ Taurine [cytosol]

101. t_Thiamin
   Thiamin [boundary] ⇌ Thiamin [cytosol]

102. t_Thyminose
   Thyminose [boundary] ⇌ Thyminose [cytosol]

103. t_Uracil
   Uracil [boundary] ⇌ Uracil [cytosol]

104. t_Uridine
   Uridine [boundary] ⇌ Uridine [cytosol]

105. t_Mn2+
   Mn2+ [boundary] ⇌ Mn2+ [cytosol]

106. t_Formaldehyde
   Formaldehyde [boundary] ⇌ Formaldehyde [cytosol]

107. t_Fumarate
   Fumarate [boundary] ⇌ Fumarate [cytosol]

108. t_Oxidized glutathione
   Oxidized glutathione [boundary] ⇌ Oxidized glutathione [cytosol]

109. t_Adenine
   Adenine [boundary] ⇌ Adenine [cytosol]

110. t_Nicotinamide
   Nicotinamide [boundary] ⇌ Nicotinamide [cytosol]

111. t_4-Hydroxybenzoate
   4-Hydroxybenzoate [boundary] ⇌ 4-Hydroxybenzoate [cytosol]

112. t_Co2+
   Co2+ [boundary] ⇌ Co2+ [cytosol]

113. t_D-Glutamate
   D-Glutamate [boundary] ⇌ D-Glutamate [cytosol]

114. t_Nitrate
   Nitrate [boundary] ⇌ Nitrate [cytosol]

115. t_Chorismate
   Chorismate [boundary] ⇌ Chorismate [cytosol]

116. t_Folate
   Folate [boundary] ⇌ Folate [cytosol]

117. t_N-Acetyl-D-mannosamine
   N-Acetyl-D-mannosamine [boundary] ⇌ N-Acetyl-D-mannosamine [cytosol]

118. t_Siroheme
   Siroheme [boundary] ⇌ Siroheme [cytosol]

119. t_Selenate
   Selenate [boundary] ⇌ Selenate [cytosol]

120. t_Menaquinone 7
   Menaquinone 7 [boundary] ⇌ Menaquinone 7 [cytosol]

121. NADH dehydrogenase (menaquinone-7 & 4 protons), EC 1.6.5.3
   NADH [cytosol] + 5 H+ [cytosol] + Menaquinone 7 [cytosol] → NAD [cytosol] + mql7 [cytosol] + 4 H+ [extracellularC]

122. Nitrite Reductase, EC 1.7.2.2
   3 mql7 [cytosol] + 2 H+ [extracellular] + Nitrite [extracellular] → 3 Menaquinone 7 [cytosol] + NH3 [extracellular] + 2 H2O [extracellular]

123. NADH dehydrogenase (Menaquinone 7 & 2 protons)
   NADH [cytosol] + 3 H+ [cytosol] + Menaquinone 7 [cytosol] → NAD [cytosol] + mql7 [cytosol] + 2 H+ [extracellularC]

124. t_2-Demethylmenaquinone 8
   2-Demethylmenaquinone 8 [boundary] ⇌ 2-Demethylmenaquinone 8 [cytosol]

125. NADH dehydrogenase (demethylmenaquinone-8 & 3 protons) (periplasm), EC 1.6.5.3
   NADH [cytosol] + 2-Demethylmenaquinone 8 [cytosol] + H+ [extracellularC] → NAD [cytosol] + 2-Demethylmenaquinol 8 [cytosol]

126. NADH dehydrogenase (demethylmenaquinone-8 & 2.8 protons), EC 1.6.5.3
   NADH [cytosol] + 3.8 H+ [cytosol] + 2-Demethylmenaquinone 8 [cytosol] → NAD [cytosol] + 2-Demethylmenaquinol 8 [cytosol] + 2.8 H+ [extracellularC]

127. t_Menaquinone 8
   Menaquinone 8 [boundary] ⇌ Menaquinone 8 [cytosol]

128. NADH dehydrogenase (menaquinone-8 & 3 protons) (periplasm), EC 1.6.5.3
   NADH [cytosol] + 4 H+ [cytosol] + Menaquinone 8 [cytosol] → NAD [cytosol] + Menaquinol 8 [cytosol] + 3 H+ [extracellularC]

129. NADH dehydrogenase (menaquinone-8 & 2 protons), EC 1.6.5.3
   NADH [cytosol] + 3 H+ [cytosol] + Menaquinone 8 [cytosol] → NAD [cytosol] + Menaquinol 8 [cytosol] + 2 H+ [extracellularC]

130. t_Ubiquinone-8
   Ubiquinone-8 [boundary] ⇌ Ubiquinone-8 [cytosol]

131. t_2-Oxobutyrate
   2-Oxobutyrate [boundary] ⇌ 2-Oxobutyrate [cytosol]

132. t_3MOP
   3MOP [boundary] ⇌ 3MOP [cytosol]

133. t_ABEE
   ABEE [boundary] ⇌ ABEE [cytosol]

134. t_Neu5Ac
   Neu5Ac [boundary] ⇌ Neu5Ac [cytosol]

135. t_Glycerol-3-phosphate
   Glycerol-3-phosphate [boundary] ⇌ Glycerol-3-phosphate [cytosol]

136. t_H+
   H+ [boundary] ⇌ H+ [cytosol]

137. t_indol
   indol [boundary] ⇌ indol [cytosol]

138. t_Nicotinamide ribonucleotide
   Nicotinamide ribonucleotide [boundary] ⇌ Nicotinamide ribonucleotide [cytosol]

139. t_PAN
   PAN [boundary] ⇌ PAN [cytosol]

140. t_Pyridoxal phosphate
   Pyridoxal phosphate [boundary] ⇌ Pyridoxal phosphate [cytosol]

141. t_Zn2+
   Zn2+ [boundary] ⇌ Zn2+ [cytosol]

142. t_1,2-Diacyl-sn-glycerol dioctadecanoyl
   1,2-Diacyl-sn-glycerol dioctadecanoyl [boundary] ⇌ 1,2-Diacyl-sn-glycerol dioctadecanoyl [cytosol]

143. t_meso-2,6-Diaminopimelate
   meso-2,6-Diaminopimelate [boundary] ⇌ meso-2,6-Diaminopimelate [cytosol]

144. t_L-Serine
   L-Serine [boundary] ⇌ L-Serine [cytosol]

145. t_D-Fructose
   D-Fructose [boundary] ⇌ D-Fructose [cytosol]

146. t_D-Mannose
   D-Mannose [boundary] ⇌ D-Mannose [cytosol]

147. t_Cholesterol
   Cholesterol [boundary] ⇌ Cholesterol [cytosol]

148. t_D-Mannitol
   D-Mannitol [boundary] ⇌ D-Mannitol [cytosol]

149. t_L-Rhamnose
   L-Rhamnose [boundary] ⇌ L-Rhamnose [cytosol]

150. t_beta D-Galactose
   beta D-Galactose [boundary] ⇌ beta D-Galactose [cytosol]

151. t_L-Fucose
   L-Fucose [boundary] ⇌ L-Fucose [cytosol]

152. t_Arabinan
   Arabinan [boundary] ⇌ Arabinan [cytosol]

153. t_Starch
   Starch [boundary] ⇌ Starch [cytosol]

154. t_octanoate
   octanoate [boundary] ⇌ octanoate [cytosol]

155. t_Melibiose
   Melibiose [boundary] ⇌ Melibiose [cytosol]

156. t_Amylose
   Amylose [boundary] ⇌ Amylose [cytosol]

157. t_Raffinose_Melitose
   Melitose [boundary] ⇌ Melitose [cytosol]

158. t_Isovaleric_acid
   Isovaleric acid [boundary] ⇌ Isovaleric acid [cytosol]

159. t_H2O2
   H2O2 [boundary] ⇌ H2O2 [cytosol]

160. t_Nitric_oxide
   NO [boundary] ⇌ NO [cytosol]

161. NADH dehydrogenase (ubiquinone-8 & 3 protons) (periplasm), EC 1.6.5.3
   NADH [cytosol] + 4 H+ [cytosol] + Ubiquinone-8 [cytosol] → NAD [cytosol] + Ubiquinol-8 [cytosol] + 3 H+ [extracellularC]

162. NADH:ubiquinone oxidoreductase, EC 1.6.5.3, 1.6.99.3
   QH2 [cytosol] → Q [cytosol] + 2 H+ [extracellularC]

163. NADH dehydrogenase (ubiquinone-8 & 4 protons), EC 1.6.5.3
   NADH [cytosol] + 5 H+ [cytosol] + Ubiquinone-8 [cytosol] → NAD [cytosol] + Ubiquinol-8 [cytosol] + 4 H+ [extracellularC]

164. NADH dehydrogenase (ubiquinone-8 & 3.5 protons), EC 1.6.5.3
   NADH [cytosol] + 4.5 H+ [cytosol] + Ubiquinone-8 [cytosol] → NAD [cytosol] + Ubiquinol-8 [cytosol] + 3.5 H+ [extracellularC]

165. t_Sulfite
   Sulfite [boundary] ⇌ Sulfite [cytosol]

166. Nitrite Reductase, EC 1.7.2.2
   3 methymenaquinol 7 [cytosol] + 2 H+ [extracellular] + Nitrite [extracellular] → 3 methylmenaquinone 7 [cytosol] + NH3 [extracellular] + 2 H2O [extracellular]

167. NADH dehydrogenase (methylmenaquinone-7 & 4 protons), EC 1.6.5.3
   NADH [cytosol] + 5 H+ [cytosol] + methylmenaquinone 7 [cytosol] → NAD [cytosol] + methymenaquinol 7 [cytosol] + 4 H+ [extracellularC]